MetaCyc:NAD(P)/NADPH interconversion in an organism or community that the file does not name
Subsystem of Model Exported from COBRA Toolbox (emilpaulitz/PCM), a genome-scale metabolic model of an organism or community that the file does not name. It holds 4 reactions and 1 gene.

- Adenosine 5-triphosphate + NAD+ => NADP+ + Adenosine 5-diphosphate + H+, proton in the chloroplast. NAD kinase (EC 2.7.1.23), encoded by ATAre_1_1G29840.
- NAD+ + NADPH <=> NADH + NADP+ in the chloroplast. NADPH:NAD+ oxidoreductase (EC 1.6.1.1, 1.6.1.2, 1.6.1.3), no gene assigned.
- H2O, water + NADP+ => NAD+ + Orthophosphate in the chloroplast. NADP+ 2'-phosphohydrolase (EC 3.1.3.108), no gene assigned. Evidence and GPR from Uniprot or BRENDA
- Adenosine 5-triphosphate + NADH => NADPH + Adenosine 5-diphosphate + H+, proton in the chloroplast. ATP:NADH 2'-phosphotransferase (EC 2.7.1.86), no gene assigned. Evidence and GPR from Uniprot or BRENDA